One subsystem of YL27 (AGStecher/OMM12-Resource), a genome-scale metabolic model of an organism or community that the file does not name: 5 reactions and 2 genes.

1. GTP 7,8-8,9-dihydrolase (diphosphate-forming), EC 3.5.4.25
   3 H2O + GTP → 3 H+ + PPi + Formate + 2,5-Diamino-6-(5'-phosphoribosylamino)-4-pyrimidineone  (cytosol)
   Genes: QQR09251_1

2. 2,5-Diamino-6-hydroxy-4-(5-phosphoribosylamino)-pyrimidine 2-aminohydrolase, EC 3.5.4.26
   H+ + H2O + 2,5-Diamino-6-(5'-phosphoribosylamino)-4-pyrimidineone → NH3 + 5-Amino-6--5-phosphoribosylaminouracil  (cytosol)
   Genes: QQR08517_1

3. 5-amino-6-(5-phosphoribitylamino)uracil:NADP+ 1'-oxidoreductase, EC 1.1.1.193
   NADP + 5-Amino-6--5-phosphoribitylaminouracil ⇌ H+ + NADPH + 5-Amino-6--5-phosphoribosylaminouracil  (cytosol)
   Genes: QQR08517_1

4. D-ribulose 5-phosphate formate-lyase (L-3,4-dihydroxybutan-2-one 4-phosphate-forming), EC 4.1.99.12
   D-Ribulose5-phosphate → H+ + Formate + 3-4-dihydroxy-2-butanone4-phosphate  (cytosol)
   Genes: QQR09251_1

5. 2,5-diamino-6-ribitylamino-4(3H)-pyrimidinone 5'-phosphate deaminase, EC 3.5.4.26
   H+ + H2O + 2,5-diamino-6-ribitylamino-4(3H)-pyrimidinone 5'-phosphate → NH3 + 5-Amino-6--5-phosphoribitylaminouracil  (cytosol)
   Genes: QQR08517_1

Subsystem: flavin biosynthesis I (bacteria and plants)